One subsystem of filtered-Reactions.tbl (DriesClose/Validation-PaRMMoSaHN), a genome-scale metabolic model of an organism or community that the file does not name: 6 reactions and 2 genes.

- D-glucose-6-phosphate ⇌ D-fructose-6-phosphate in the cytosol. D-glucose-6-phosphate aldose-ketose-isomerase (EC 5.3.1.9), encoded by HFBJIN_01820.
- D-mannose-6-phosphate ⇌ D-fructose-6-phosphate in the cytosol. D-mannose-6-phosphate aldose-ketose-isomerase (EC 5.3.1.8), encoded by HFBJIN_05420.
- beta-D-Glucose 6-phosphate ⇌ D-fructose-6-phosphate in the cytosol. beta-D-Glucose 6-phosphate ketol-isomerase (EC 5.3.1.9), encoded by HFBJIN_01820.
- D-glucose-6-phosphate ⇌ beta-D-Glucose 6-phosphate in the cytosol. alpha-D-Glucose 6-phosphate ketol-isomerase (EC 5.3.1.9), encoded by HFBJIN_01820.
- D-mannose-6-phosphate ⇌ 6-O-phosphonato-beta-D-fructofuranose in the cytosol. D-mannose-6-phosphate aldose-ketose-isomerase (EC 5.3.1.8), encoded by HFBJIN_05420.
- 6-O-phosphonato-alpha-D-glucopyranose ⇌ 6-O-phosphonato-beta-D-fructofuranose in the cytosol. alpha-D-Glucose 6-phosphate ketol-isomerase (EC 5.3.1.9), encoded by HFBJIN_01820.

Subsystem: GDP-mannose biosynthesis